Heme synthesis in Escherichia coli O104 H4 str 11 4522
Subsystem of AGORA2 Escherichia coli O104 H4 str 11 4522, a genome-scale metabolic model of Escherichia coli O104 H4 str 11 4522, version 2.01. It holds 9 reactions and 10 genes.

1. Ferrochelatase, Cytosol (FCLTc)
   Fe2+ + Protoporphyrin → 2 H+ + Protoheme  (cytosol)
   Genes: EUIG_RS06990
   MetaNetX MNXR70157

2. Heme O synthase (HEMEOS), EC 2.5.1.-
   Farnesyl diphosphate + H2O + Protoheme → Heme O + Diphosphate  (cytosol)
   Genes: EUIG_RS07220
   MetaNetX MNXR83103

3. glutamate-1-semialdehyde aminotransferase (G1SAT), EC 5.4.3.8
   L-Glutamate 1-semialdehyde ⇌ 5-Amino-4-oxopentanoate  (cytosol)
   Genes: EUIG_RS08630
   MetaNetX MNXR2422

4. Porphobilinogen Synthase (PPBNGS), EC 4.2.1.24
   2 5-Amino-4-oxopentanoate → 2 H2O + H+ + Porphobilinogen  (cytosol)
   Genes: EUIG_RS07500
   Rhea 24067; KEGG R00036; MetaNetX MNXR103095

5. Hydroxymethylbilane Synthase (HMBS), EC 2.5.1.61, 4.3.1.8
   H2O + 4 Porphobilinogen → Hydroxymethylbilane + 4 Ammonium  (cytosol)
   Genes: EUIG_RS12465
   Rhea 13188; KEGG R00084; MetaNetX MNXR100658

6. Uroporphyrinogen-Iii Synthase (UPP3S), EC 4.2.1.75
   Hydroxymethylbilane → H2O + Uroporphyrinogen III  (cytosol)
   Genes: EUIG_RS12470 or (WP_001275861.1 or EUIG_RS07655)
   KEGG R03165; MetaNetX MNXR105139

7. Uroporphyrinogen Decarboxylase (Uroporphyrinogen Iii) (UPPDC1), EC 4.1.1.37
   4 H+ + Uroporphyrinogen III → 4 CO2 + Coproporphyrinogen III  (cytosol)
   Genes: EUIG_RS11510
   KEGG R03197; MetaNetX MNXR105140

8. Coproporphyrinogen Oxidase (O2 Required) (CPPPGO), EC 1.3.3.3
   Coproporphyrinogen III + 2 H+ + O2 → 2 CO2 + 2 H2O + Protoporphyrinogen IX  (cytosol)
   Genes: EUIG_RS19815
   Rhea 18260; KEGG R03220; MetaNetX MNXR96880

9. uroporphyrinogen decarboxylase (uroporphyrinogen I) (UPPDC2b), EC 4.1.1.37
   UroporphyrinogenI + 4 H+ → 4 CO2 + Coproporphyrinogen I  (cytosol)
   Genes: EUIG_RS11510
   MetaNetX MNXR5289